Metabolic pathways - Bradyrhizobium amphicarpaeae (part 6 of 10)
KEGG pathway brq01100
Organism: Bradyrhizobium amphicarpaeae (Prokaryotes > Bacteria > Alphaproteobacteria > Bradyrhizobium)
Genes are placed on KEGG's reference pathway by orthology. The organism may not use every step.

Denitrification, nitrate => nitrogen (module M00529, partly present):
Step 4: Nitrous oxide <=> Nitrogen. Reaction R02804. No gene is listed for this step.

Proline metabolism (module M00972, partly present):
Step 1: L-Ornithine <=> L-Glutamate 5-semialdehyde. L-Ornithine + 2-Oxoglutarate <=> L-Glutamate 5-semialdehyde + L-Glutamate (R00667, EC 2.6.1.13). Catalysed by ornithine--oxo-acid transaminase: hpnO (CIT40_09560).
Step 2: L-Glutamate 5-semialdehyde <=> (S)-1-Pyrroline-5-carboxylate. L-Glutamate 5-semialdehyde <=> (S)-1-Pyrroline-5-carboxylate + H2O (R03314). Non-enzymatic.
Step 3: (S)-1-Pyrroline-5-carboxylate <=> L-Proline. L-Proline + NAD+ <=> (S)-1-Pyrroline-5-carboxylate + NADH + H+ (R01248, EC 1.5.1.2). Catalysed by pyrroline-5-carboxylate reductase: proC. Alternatively: Reaction R01251 (proC), as in step 4 of module M00015.
Step 4: L-Proline <=> (S)-1-Pyrroline-5-carboxylate. Reaction R01253 (putA), as in step 1 of module M00970.

GABA (gamma-Aminobutyrate) shunt (module M00027, partly present):
Step 1: L-Glutamate <=> 4-Aminobutanoate. Reaction R00261. No gene is listed for this step.
Step 2: 4-Aminobutanoate <=> Succinate semialdehyde. 4-Aminobutanoate + Pyruvate <=> Succinate semialdehyde + L-Alanine (R10178, EC 2.6.1.96). Catalysed by 4-aminobutyrate---pyruvate transaminase: CIT40_13380.
Step 3: Succinate semialdehyde <=> Succinate. Succinate semialdehyde + NAD+ + H2O <=> Succinate + NADH + H+ (R00713, EC 1.2.1.16). Catalysed by succinate-semialdehyde dehydrogenase / glutarate-semialdehyde dehydrogenase: CIT40_31365. Alternatively: Succinate semialdehyde + NADP+ + H2O <=> Succinate + NADPH + H+ (R00714, EC 1.2.1.16, 1.2.1.79). Catalysed by succinate-semialdehyde dehydrogenase / glutarate-semialdehyde dehydrogenase: CIT40_31365.

C10-C20 isoprenoid biosynthesis, bacteria (module M00364, partly present):
Step 1: Dimethylallyl diphosphate + Isopentenyl diphosphate <=> Geranyl diphosphate. Dimethylallyl diphosphate + Isopentenyl diphosphate <=> Diphosphate + Geranyl diphosphate (R01658, EC 2.5.1.1). Catalysed by farnesyl diphosphate synthase: CIT40_30785; geranylgeranyl diphosphate synthase, type II: CIT40_23955.
Step 2: Geranyl diphosphate + Isopentenyl diphosphate <=> trans,trans-Farnesyl diphosphate. Geranyl diphosphate + Isopentenyl diphosphate <=> Diphosphate + trans,trans-Farnesyl diphosphate (R02003, EC 2.5.1.10). Catalysed by farnesyl diphosphate synthase: CIT40_30785; geranylgeranyl diphosphate synthase, type II: CIT40_23955.
Step 3: trans,trans-Farnesyl diphosphate + Isopentenyl diphosphate <=> Geranylgeranyl diphosphate. trans,trans-Farnesyl diphosphate + Isopentenyl diphosphate <=> Diphosphate + Geranylgeranyl diphosphate (R02061, EC 2.5.1.29). Catalysed by geranylgeranyl diphosphate synthase, type II: CIT40_23955.

CMP-KDO biosynthesis, ribulose-5P => CMP-KDO (module M00063, partly present):
Step 1: D-Ribulose 5-phosphate <=> D-Arabinose 5-phosphate. D-Arabinose 5-phosphate <=> D-Ribulose 5-phosphate (R01530, EC 5.3.1.13). Catalysed by arabinose-5-phosphate isomerase: CIT40_03245.
Step 2: D-Arabinose 5-phosphate <=> 3-Deoxy-D-manno-octulosonate 8-phosphate. 3-Deoxy-D-manno-octulosonate 8-phosphate + Orthophosphate <=> Phosphoenolpyruvate + D-Arabinose 5-phosphate + H2O (R03254, EC 2.5.1.55). Catalysed by 2-dehydro-3-deoxyphosphooctonate aldolase (KDO 8-P synthase): kdsA (CIT40_16470).
Step 3: 3-Deoxy-D-manno-octulosonate 8-phosphate <=> 3-Deoxy-D-manno-octulosonate. Reaction R03350. No gene is listed for this step.
Step 4: 3-Deoxy-D-manno-octulosonate <=> CMP-3-deoxy-D-manno-octulosonate. CTP + 3-Deoxy-D-manno-octulosonate <=> Diphosphate + CMP-3-deoxy-D-manno-octulosonate (R03351, EC 2.7.7.38). Catalysed by 3-deoxy-manno-octulosonate cytidylyltransferase (CMP-KDO synthetase): CIT40_27985.

C1-unit interconversion, prokaryotes (module M00140, partly present):
Step 1: Tetrahydrofolate <=> 5,10-Methylenetetrahydrofolate. Reaction R00945 (glyA), as in step 6 of module M00532.
Step 2: 5,10-Methylenetetrahydrofolate <=> 5,10-Methenyltetrahydrofolate. 5,10-Methylenetetrahydrofolate + NADP+ <=> 5,10-Methenyltetrahydrofolate + NADPH (R01220, EC 1.5.1.5). Catalysed by methylenetetrahydrofolate dehydrogenase (NADP+) / methenyltetrahydrofolate cyclohydrolase: folD (CIT40_32725).
Step 3: 5,10-Methenyltetrahydrofolate <=> 10-Formyltetrahydrofolate. 5,10-Methenyltetrahydrofolate + H2O <=> 10-Formyltetrahydrofolate + H+ (R01655, EC 3.5.4.9). Catalysed by methylenetetrahydrofolate dehydrogenase (NADP+) / methenyltetrahydrofolate cyclohydrolase: folD.
Step 4: 10-Formyltetrahydrofolate <=> Tetrahydrofolate. Reaction R00943. No gene is listed for this step.

Pantothenate biosynthesis, valine/L-aspartate => pantothenate (module M00119, partly present):
Step 1: L-Valine <=> 3-Methyl-2-oxobutanoic acid. Reaction R01214 (CIT40_01200, CIT40_04170), as in step 5 of module M00019.
Step 2: 3-Methyl-2-oxobutanoic acid <=> 2-Dehydropantoate. Reaction R01226. No gene is listed for this step.
Step 3: 2-Dehydropantoate <=> (R)-Pantoate. (R)-Pantoate + NADP+ <=> 2-Dehydropantoate + NADPH + H+ (R02472, EC 1.1.1.169). Catalysed by 2-dehydropantoate 2-reductase: CIT40_01710, CIT40_01805, CIT40_10290, panE (CIT40_15760), panE (CIT40_32530).
Step 4: New starting compound: L-Aspartate <=> beta-Alanine. Reaction R00489. No gene is listed for this step.
Step 5: (R)-Pantoate + beta-Alanine <=> Pantothenate. ATP + (R)-Pantoate + beta-Alanine <=> AMP + Diphosphate + Pantothenate (R02473, EC 6.3.2.1). Catalysed by pantoate--beta-alanine ligase: panC (CIT40_18105).

Homoprotocatechuate degradation, homoprotocatechuate => 2-oxohept-3-enedioate (module M00533, partly present):
Step 1: 3,4-Dihydroxyphenylacetate <=> 2-Hydroxy-5-carboxymethylmuconate semialdehyde. 3,4-Dihydroxyphenylacetate + Oxygen <=> 2-Hydroxy-5-carboxymethylmuconate semialdehyde (R03303, EC 1.13.11.15). Catalysed by 3,4-dihydroxyphenylacetate 2,3-dioxygenase: hpaD (CIT40_07650).
Step 2: 2-Hydroxy-5-carboxymethylmuconate semialdehyde <=> 5-Carboxymethyl-2-hydroxymuconate. 2-Hydroxy-5-carboxymethylmuconate semialdehyde + NAD+ + H2O <=> 5-Carboxymethyl-2-hydroxymuconate + NADH + H+ (R04418, EC 1.2.1.60). Catalysed by 5-carboxymethyl-2-hydroxymuconic-semialdehyde dehydrogenase: hpaE (CIT40_09320).
Step 3: 5-Carboxymethyl-2-hydroxymuconate <=> 5-Carboxy-2-oxohept-3-enedioate (R04379, EC 5.3.3.10). Catalysed by 5-carboxymethyl-2-hydroxymuconate isomerase: CIT40_09325.
Step 4: 5-Carboxy-2-oxohept-3-enedioate <=> 2-Hydroxyhepta-2,4-dienedioate. Reaction R04380. No gene is listed for this step.
Step 5: 2-Hydroxyhepta-2,4-dienedioate <=> 2-Oxohept-3-enedioate. Reaction R04134. No gene is listed for this step.

Isoleucine biosynthesis, pyruvate => 2-oxobutanoate (module M00535, partly present):
Step 1: Pyruvate <=> (R)-2-Methylmalate. Reaction R07399. No gene is listed for this step.
Step 2: (R)-2-Methylmalate <=> 2-Methylmaleate. (R)-2-Methylmalate <=> 2-Methylmaleate + H2O (R03896, EC 4.2.1.35). Catalysed by 3-isopropylmalate/(R)-2-methylmalate dehydratase large subunit: leuC; 3-isopropylmalate/(R)-2-methylmalate dehydratase small subunit: leuD.
Step 3: 2-Methylmaleate <=> D-erythro-3-Methylmalate. 2-Methylmaleate + H2O <=> D-erythro-3-Methylmalate (R03898, EC 4.2.1.35). Catalysed by 3-isopropylmalate/(R)-2-methylmalate dehydratase large subunit: leuC; 3-isopropylmalate/(R)-2-methylmalate dehydratase small subunit: leuD.
Step 4: D-erythro-3-Methylmalate <=> 2-Oxobutanoate. 2-Oxobutanoate + CO2 + NADH + H+ <=> D-erythro-3-Methylmalate + NAD+ (R00994, EC 1.1.1.85). Catalysed by 3-isopropylmalate dehydrogenase: CIT40_08170, CIT40_08430, leuB.

Nicotinate degradation, nicotinate => fumarate (module M00622, partly present):
Step 1: Nicotinate <=> 6-Hydroxynicotinate. Nicotinate + H2O + 2 Ferricytochrome <=> 6-Hydroxynicotinate + 2 Ferrocytochrome + 2 H+ (R09473, EC 1.17.2.1). Catalysed by nicotinate dehydrogenase subunit A: CIT40_11905, CIT40_22230; nicotinate dehydrogenase subunit B: CIT40_11900.
Step 2: 6-Hydroxynicotinate <=> 2,5-Dihydroxypyridine. Reaction R08764. No gene is listed for this step.
Step 3: 2,5-Dihydroxypyridine <=> N-Formylmaleamic acid. 2,5-Dihydroxypyridine + Oxygen <=> N-Formylmaleamic acid (R09125, EC 1.13.11.9). Catalysed by 2,5-dihydroxypyridine 5,6-dioxygenase: CIT40_22420.
Step 4: N-Formylmaleamic acid <=> Maleamate. Reaction R09126. No gene is listed for this step.
Step 5: Maleamate <=> Maleic acid. Reaction R03540. No gene is listed for this step.
Step 6: Maleic acid <=> Fumarate (R01087, EC 5.2.1.1). Catalysed by maleate isomerase: CIT40_11385.

Thiamine salvage pathway, HMP/HET => TMP (module M00899, partly present):
Step 1: 5-(2-Hydroxyethyl)-4-methylthiazole <=> 4-Methyl-5-(2-phosphooxyethyl)thiazole. Reaction R04448. No gene is listed for this step.
Step 2: New starting compound: 4-Amino-5-hydroxymethyl-2-methylpyrimidine <=> 4-Amino-2-methyl-5-(phosphooxymethyl)pyrimidine. ATP + 4-Amino-5-hydroxymethyl-2-methylpyrimidine <=> ADP + 4-Amino-2-methyl-5-(phosphooxymethyl)pyrimidine (R03471, EC 2.7.1.49). Catalysed by hydroxymethylpyrimidine/phosphomethylpyrimidine kinase: thiD.
Step 3: 4-Amino-2-methyl-5-(phosphooxymethyl)pyrimidine <=> 4-Amino-5-hydroxymethyl-2-methylpyrimidine diphosphate. Reaction R04509 (thiD), as in step 7 of module M00895.
Step 4: 4-Amino-5-hydroxymethyl-2-methylpyrimidine diphosphate + 4-Methyl-5-(2-phosphooxyethyl)thiazole <=> Thiamin monophosphate. 4-Amino-5-hydroxymethyl-2-methylpyrimidine diphosphate + 4-Methyl-5-(2-phosphooxyethyl)thiazole <=> Diphosphate + Thiamin monophosphate (R03223, EC 2.5.1.3). Catalysed by thiamine-phosphate pyrophosphorylase: CIT40_25155, CIT40_27475.

Dimethylsulfoniopropionate (DMSP) degradation, demethylation pathway, DMSP => methanethiol (module M00990, partly present):
Step 1: S,S-Dimethyl-beta-propiothetin <=> 3-(Methylthio)propanoate. Reaction R10333. No gene is listed for this step.
Step 2: 3-(Methylthio)propanoate <=> 3-(Methylthio)propanoyl-CoA. ATP + 3-(Methylthio)propanoate + CoA <=> AMP + Diphosphate + 3-(Methylthio)propanoyl-CoA (R10820, EC 6.2.1.44). Catalysed by 3-(methylthio)propionyl---CoA ligase: CIT40_07690, CIT40_12055, CIT40_15285.
Step 3: 3-(Methylthio)propanoyl-CoA <=> 3-(Methylthio)acryloyl-CoA. 3-(Methylthio)propanoyl-CoA + Acceptor <=> 3-(Methylthio)acryloyl-CoA + Reduced acceptor (R11130, EC 1.3.99.41). Catalysed by 3-(methylsulfanyl)propanoyl-CoA dehydrogenase: CIT40_02180, CIT40_07860.
Step 4: 3-(Methylthio)acryloyl-CoA <=> Methanethiol + Acetaldehyde. 3-(Methylthio)acryloyl-CoA + 2 H2O <=> Acetaldehyde + Methanethiol + CoA + CO2 (R10936, EC 4.2.1.155). Catalysed by (methylthio)acryloyl-CoA hydratase: CIT40_28175.

UDP-MurNAc biosynthesis, anhMurNAc => UDP-MurNAc (module M00996, partly present):
Step 1: 1,6-Anhydro-N-acetyl-beta-muramate <=> N-Acetylmuramic acid 6-phosphate. ATP + 1,6-Anhydro-N-acetyl-beta-muramate + H2O <=> ADP + N-Acetylmuramic acid 6-phosphate (R12755, EC 2.7.1.170). Catalysed by anhydro-N-acetylmuramic acid kinase: CIT40_14195.
Step 2: N-Acetylmuramic acid 6-phosphate <=> N-Acetylmuramate. Reaction R11785. No gene is listed for this step.
Step 3: N-Acetylmuramate <=> N-Acetylmuramic acid alpha-1-phosphate. N-Acetylmuramate + ATP <=> N-Acetylmuramic acid alpha-1-phosphate + ADP (R11024, EC 2.7.1.221). Catalysed by N-acetylmuramate 1-kinase: tsaE (CIT40_31645).
Step 4: N-Acetylmuramic acid alpha-1-phosphate <=> UDP-N-acetylmuramate. N-Acetylmuramic acid alpha-1-phosphate + UTP <=> UDP-N-acetylmuramate + Diphosphate (R11025, EC 2.7.7.99). Catalysed by N-acetyl-alpha-D-muramate 1-phosphate uridylyltransferase: CIT40_31655.

Methionine degradation (module M00035, partly present):
Step 1: L-Methionine <=> S-Adenosyl-L-methionine. Orthophosphate + Diphosphate + S-Adenosyl-L-methionine <=> ATP + L-Methionine + H2O (R00177, EC 2.5.1.6). Catalysed by S-adenosylmethionine synthetase: metK (CIT40_21700).
Step 2: S-Adenosyl-L-methionine <=> S-Adenosyl-L-homocysteine. Reaction R04858. No gene is listed for this step.
Step 3: S-Adenosyl-L-homocysteine <=> L-Homocysteine. S-Adenosyl-L-homocysteine + H2O <=> Adenosine + L-Homocysteine (R00192, EC 3.13.2.1). Catalysed by adenosylhomocysteinase: ahcY (CIT40_21695).
Step 4: L-Serine + L-Homocysteine <=> L-Cystathionine. Reaction R01290. No gene is listed for this step.

GABA biosynthesis, eukaryotes, putrescine => GABA (module M00135, partly present):
Step 1: Putrescine <=> N-Acetylputrescine. Reaction R01156. No gene is listed for this step.
Step 2: N-Acetylputrescine <=> N4-Acetylaminobutanal. N-Acetylputrescine + H2O + Oxygen <=> N4-Acetylaminobutanal + Ammonia + Hydrogen peroxide (R04025, EC 1.4.3.4). Catalysed by monoamine oxidase: CIT40_32760.
Step 3: N4-Acetylaminobutanal <=> 4-Acetamidobutanoate. N4-Acetylaminobutanal + NAD+ + H2O <=> 4-Acetamidobutanoate + NADH + H+ (R05050, EC 1.2.1.3). Catalysed by aldehyde dehydrogenase (NAD+): CIT40_03445, CIT40_08595.
Step 4: 4-Acetamidobutanoate <=> 4-Aminobutanoate. Reaction R01987. No gene is listed for this step.

Galactose degradation, Leloir pathway, galactose => alpha-D-glucose-1P (module M00632, partly present):
Step 1: D-Galactose <=> alpha-D-Galactose (R10619, EC 5.1.3.3). Catalysed by aldose 1-epimerase: CIT40_10575.
Step 2: alpha-D-Galactose <=> alpha-D-Galactose 1-phosphate. Reaction R01092. No gene is listed for this step.
Step 3: alpha-D-Galactose 1-phosphate + UDP-glucose <=> UDP-alpha-D-galactose + D-Glucose 1-phosphate. Reaction R00955. No gene is listed for this step.
Step 4: UDP-alpha-D-galactose <=> UDP-glucose. UDP-glucose <=> UDP-alpha-D-galactose (R00291, EC 5.1.3.2). Catalysed by UDP-glucose 4-epimerase: CIT40_10910, CIT40_19095, galE (CIT40_21650).

Catechol ortho-cleavage, catechol => 3-oxoadipate (module M00568, partly present):
Step 1: Catechol <=> cis,cis-Muconate. Reaction R00817. No gene is listed for this step.
Step 2: cis,cis-Muconate <=> (S)-5-Oxo-2,5-dihydrofuran-2-acetate (R06989, EC 5.5.1.1). Catalysed by muconate cycloisomerase: CIT40_29575.
Step 3: (S)-5-Oxo-2,5-dihydrofuran-2-acetate <=> 2-Oxo-2,3-dihydrofuran-5-acetate. Reaction R06990. No gene is listed for this step.
Step 4: 2-Oxo-2,3-dihydrofuran-5-acetate <=> 3-Oxoadipate. 2-Oxo-2,3-dihydrofuran-5-acetate + H2O <=> 3-Oxoadipate (R02991, EC 3.1.1.24). Catalysed by 3-oxoadipate enol-lactonase: CIT40_12165, pcaD (CIT40_20350).

Glycogen degradation, glycogen => glucose-6P (module M00855, partly present):
Step 1: Starch <=> D-Glucose 1-phosphate. Starch + Orthophosphate <=> Amylose + D-Glucose 1-phosphate (R02111, EC 2.4.1.1). Catalysed by glycogen phosphorylase: CIT40_02130; 4-alpha-glucanotransferase: malQ (CIT40_25660).
Step 2: D-Glucose 1-phosphate <=> D-Glucose 6-phosphate (R08639, EC 5.4.2.2). Catalysed by phosphoglucomutase: pgm; phosphomannomutase / phosphoglucomutase: CIT40_29635.

GDP-DDmanHep biosynthesis, sedoheptulose-7P => GDP-DDmanHep (module M01028, partly present):
Step 1: Sedoheptulose 7-phosphate <=> D-glycero-alpha-D-manno-Heptose 7-phosphate (R09769, EC 5.3.1.28). Catalysed by D-sedoheptulose 7-phosphate isomerase: CIT40_19090.
Step 2: D-glycero-alpha-D-manno-Heptose 7-phosphate <=> D-glycero-alpha-D-manno-Heptose 1,7-bisphosphate. D-glycero-alpha-D-manno-Heptose 7-phosphate + ATP <=> D-glycero-alpha-D-manno-Heptose 1,7-bisphosphate + ADP (R09770, EC 2.7.1.168). Catalysed by D-glycero-alpha-D-manno-heptose-7-phosphate kinase: CIT40_21825.
Step 3: D-glycero-alpha-D-manno-Heptose 1,7-bisphosphate <=> D-glycero-alpha-D-manno-Heptose 1-phosphate. Reaction R09771. No gene is listed for this step.
Step 4: D-glycero-alpha-D-manno-Heptose 1-phosphate <=> GDP-D-glycero-alpha-D-manno-heptose. Reaction R09772. No gene is listed for this step.

CDP-Abe biosynthesis, Glc-1P => CDP-Abe (module M01030, partly present):
Step 1: D-Glucose 1-phosphate <=> CDP-glucose. CTP + D-Glucose 1-phosphate <=> Diphosphate + CDP-glucose (R00956, EC 2.7.7.33). Catalysed by glucose-1-phosphate cytidylyltransferase: rfbF (CIT40_22010).
Step 2: CDP-glucose <=> CDP-4-dehydro-6-deoxy-D-glucose. CDP-glucose <=> CDP-4-dehydro-6-deoxy-D-glucose + H2O (R02426, EC 4.2.1.45). Catalysed by CDP-glucose 4,6-dehydratase: rfbG (CIT40_22005).
Step 3: CDP-4-dehydro-6-deoxy-D-glucose <=> CDP-4-dehydro-3,6-dideoxy-D-glucose. Reaction R03391 or R03392. No gene is listed for this step.
Step 4: CDP-4-dehydro-3,6-dideoxy-D-glucose <=> CDP-abequose. Reaction R08711. No gene is listed for this step.

Further reactions:
* (25R)-3alpha,7alpha,12alpha-Trihydroxy-5beta-cholestan-26-oyl-CoA <=> (25S)-3alpha,7alpha,12alpha-Trihydroxy-5beta-cholestan-26-oyl-CoA (R08734, EC 5.1.99.4). Catalysed by alpha-methylacyl-CoA racemase: CIT40_00730.
* (25R)-3alpha,7alpha-Dihydroxy-5beta-cholestanoyl-CoA <=> (25S)-3alpha,7alpha-Dihydroxy-5beta-cholestanoyl-CoA (R08739, EC 5.1.99.4). Catalysed by alpha-methylacyl-CoA racemase: CIT40_00730.
* Catechol <=> 2-Hydroxymuconate semialdehyde. Catechol + Oxygen <=> 2-Hydroxymuconate semialdehyde (R00816, EC 1.13.11.2). Catalysed by catechol 2,3-dioxygenase: CIT40_30360.
* 2-Hydroxymuconate <=> gamma-Oxalocrotonate (R03966, EC 5.3.2.6). Catalysed by 4-oxalocrotonate tautomerase: CIT40_04185, CIT40_12790, CIT40_17140, CIT40_18345.
* 4-Methylcatechol <=> 2-Hydroxy-5-methyl-cis,cis-muconic semialdehyde. 4-Methylcatechol + Oxygen <=> 2-Hydroxy-5-methyl-cis,cis-muconic semialdehyde (R05295, EC 1.13.11.2). Catalysed by catechol 2,3-dioxygenase: CIT40_30360.
* 2-Hydroxy-5-methyl-cis,cis-muconate <=> 2-Oxo-5-methyl-cis-muconate (R05389, EC 5.3.2.6). Catalysed by 4-oxalocrotonate tautomerase: CIT40_04185, CIT40_12790, CIT40_17140, CIT40_18345.
* 3-Oxo-OPC8-CoA <=> OPC6-CoA. OPC6-CoA + Acetyl-CoA <=> CoA + 3-Oxo-OPC8-CoA (R07891, EC 2.3.1.16). Catalysed by acetyl-CoA acyltransferase: CIT40_02960, CIT40_04505, CIT40_28055.
* 3-Oxo-OPC6-CoA <=> OPC4-CoA. OPC4-CoA + Acetyl-CoA <=> CoA + 3-Oxo-OPC6-CoA (R07895, EC 2.3.1.16). Catalysed by acetyl-CoA acyltransferase: CIT40_02960, CIT40_04505, CIT40_28055.
* 3-Oxo-OPC4-CoA <=> (+)-7-Isojasmonic acid CoA. (+)-7-Isojasmonic acid CoA + Acetyl-CoA <=> CoA + 3-Oxo-OPC4-CoA (R07899, EC 2.3.1.16). Catalysed by acetyl-CoA acyltransferase: CIT40_02960, CIT40_04505, CIT40_28055.
* 2-Oxoglutarate + Acetyl-CoA <=> (R)-2-Hydroxybutane-1,2,4-tricarboxylate. Acetyl-CoA + H2O + 2-Oxoglutarate <=> (R)-2-Hydroxybutane-1,2,4-tricarboxylate + CoA (R00271, EC 2.3.3.14). Catalysed by homocitrate synthase NifV: nifV (CIT40_01070).
* 2-Oxoglutarate <=> L-Glutamate. L-Glutamate + NADP+ + H2O <=> 2-Oxoglutarate + Ammonia + NADPH + H+ (R00248, EC 1.4.1.13). Catalysed by glutamate synthase (NADPH) large chain: gltB (CIT40_03260); glutamate synthase (NADPH) small chain: CIT40_03255.
* 5-Methylthio-D-ribose <=> S-Methyl-5-thio-D-ribose 1-phosphate. ATP + 5-Methylthio-D-ribose <=> ADP + S-Methyl-5-thio-D-ribose 1-phosphate (R04143, EC 2.7.1.100). Catalysed by 5-methylthioribose kinase: mtnK (CIT40_16885).
* 5'-Methylthioadenosine <=> S-Methyl-5-thio-D-ribose 1-phosphate. 5'-Methylthioadenosine + Orthophosphate <=> Adenine + S-Methyl-5-thio-D-ribose 1-phosphate (R01402, EC 2.4.2.28). Catalysed by 5'-methylthioadenosine phosphorylase: CIT40_30685; purine-nucleoside/S-methyl-5'-thioadenosine phosphorylase / adenosine deaminase: pgeF.
* S-Methyl-5-thio-D-ribose 1-phosphate <=> S-Methyl-5-thio-D-ribulose 1-phosphate (R04420, EC 5.3.1.23). Catalysed by methylthioribose-1-phosphate isomerase: mtnA (CIT40_30680).
* Phosphoenolpyruvate <=> Pyruvate. ATP + Pyruvate <=> ADP + Phosphoenolpyruvate (R00200, EC 2.7.1.40). Catalysed by pyruvate kinase: pyk (CIT40_26965).
* (5S,6S)-6-Amino-5-hydroxycyclohexa-1,3-diene-1-carboxylate <=> (1R,6S)-6-Amino-5-oxocyclohex-2-ene-1-carboxylate (R09707, EC 5.3.3.17). Catalysed by trans-2,3-dihydro-3-hydroxyanthranilate isomerase: CIT40_20245.
* 5-Methylphenazine-1-carboxylate <=> Pyocyanine. 5-Methylphenazine-1-carboxylate + NADH + Oxygen <=> Pyocyanine + NAD+ + CO2 + H2O (R11346, EC 1.14.13.218). Catalysed by 5-methylphenazine-1-carboxylate 1-monooxygenase: CIT40_06980, CIT40_22375.
* Dolichyl phosphate D-mannose + [Protein]-L-serine <=> (Man)1 (Ser/Thr)1. Dolichyl phosphate D-mannose + [Protein]-L-serine <=> Dolichyl phosphate + G13027 (R07620, EC 2.4.1.109). Catalysed by dolichyl-phosphate-mannose-protein mannosyltransferase: CIT40_06560.
* 5-Oxopentanoate <=> Glutarate. 5-Oxopentanoate + NAD+ + H2O <=> Glutarate + NADH + H+ (R02401, EC 1.2.1.20). Catalysed by succinate-semialdehyde dehydrogenase / glutarate-semialdehyde dehydrogenase: CIT40_31365.
* Glutaryl-CoA <=> Crotonoyl-CoA. Glutaryl-CoA + Electron-transferring flavoprotein <=> Crotonoyl-CoA + Reduced electron-transferring flavoprotein + CO2 (R02488, EC 1.3.8.6). Catalysed by glutaryl-CoA dehydrogenase: CIT40_07675.
* D-Lysine <=> 6-Amino-2-oxohexanoate (R13034). Catalysed by D-lysine oxidase: CIT40_14110.
* L-2-Aminoadipate <=> 2-Oxoadipate. L-2-Aminoadipate + 2-Oxoglutarate <=> 2-Oxoadipate + L-Glutamate (R01939, EC 2.6.1.39). Catalysed by 2-aminoadipate transaminase: CIT40_07655.
* D-Ribulose 1-phosphate <=> Glycerone phosphate. D-Ribulose 1-phosphate <=> Glycerone phosphate + Glycolaldehyde (R12696, EC 4.1.2.17). Catalysed by L-fuculose-phosphate aldolase: CIT40_23040.
* Demethylmenaquinol <=> Menaquinol. Demethylmenaquinol + S-Adenosyl-L-methionine <=> Menaquinol + S-Adenosyl-L-homocysteine (R09736, EC 2.1.1.163). Catalysed by demethylmenaquinone methyltransferase / 2-methoxy-6-polyprenyl-1,4-benzoquinol methylase: ubiE.
* D-Xylulose <=> D-Xylulose 5-phosphate. ATP + D-Xylulose <=> ADP + D-Xylulose 5-phosphate (R01639, EC 2.7.1.17). Catalysed by xylulokinase: xylB (CIT40_29820).
* trans-Cinnamate <=> cis-3-(3-Carboxyethenyl)-3,5-cyclohexadiene-1,2-diol. trans-Cinnamate + Oxygen + NADH + H+ <=> cis-3-(3-Carboxyethenyl)-3,5-cyclohexadiene-1,2-diol + NAD+ (R06783, EC 1.14.12.19). Catalysed by 3-phenylpropionate/trans-cinnamate dioxygenase ferredoxin reductase component: CIT40_08685.
* trans-3-Hydroxycinnamate <=> trans-2,3-Dihydroxycinnamate. trans-3-Hydroxycinnamate + Oxygen + NADH + H+ <=> trans-2,3-Dihydroxycinnamate + H2O + NAD+ (R06787, EC 1.14.13.127). Catalysed by 3-(3-hydroxy-phenyl)propionate hydroxylase: CIT40_00690, CIT40_07930, CIT40_18475.
* Coproporphyrin III <=> Fe-coproporphyrin III. Fe-coproporphyrin III + 2 H+ <=> Coproporphyrin III + Fe2+ (R11329, EC 4.99.1.9). Catalysed by protoporphyrin/coproporphyrin ferrochelatase: hemH.
* L-Galactose <=> L-Galactono-1,4-lactone. L-Galactose + NAD+ <=> L-Galactono-1,4-lactone + NADH + H+ (R07675, EC 1.1.1.122). Catalysed by D-threo-aldose 1-dehydrogenase: CIT40_29795.
* Oxaloacetate <=> L-Aspartate. L-Aspartate + 2-Oxoglutarate <=> Oxaloacetate + L-Glutamate (R00355, EC 2.6.1.1). Catalysed by aspartate aminotransferase: CIT40_04415.
* Glycine <=> 5-Aminolevulinate. Succinyl-CoA + Glycine <=> 5-Aminolevulinate + CoA + CO2 (R00830, EC 2.3.1.37). Catalysed by 5-aminolevulinate synthase: hemA (CIT40_02395), hemA (CIT40_23780).
* Sirohydrochlorin <=> Siroheme. Siroheme + 2 H+ <=> Fe2+ + Sirohydrochlorin (R02864, EC 4.99.1.4). Catalysed by uroporphyrin-III C-methyltransferase / precorrin-2 dehydrogenase / sirohydrochlorin ferrochelatase: cysG.
* N-Acetyl-L-citrulline <=> L-Citrulline. N-Acetyl-L-citrulline + H2O <=> Acetate + L-Citrulline (R09107, EC 3.5.1.16). Catalysed by acetylornithine deacetylase: CIT40_13490, argE.
* Anthraniloyl-CoA <=> 2-Methylquinolin-4-ol. Anthraniloyl-CoA + 2 Malonyl-CoA <=> 2-Methylquinolin-4-ol + 3 CO2 + 3 CoA (R12049, EC 2.3.1.-). Catalysed by acyl carrier protein: CIT40_13155.
* Indoleglycerol phosphate <=> Indole. Indoleglycerol phosphate <=> Indole + D-Glyceraldehyde 3-phosphate (R02340, EC 4.2.1.20). Catalysed by tryptophan synthase alpha chain: trpA; tryptophan synthase beta chain: trpB.
* Nitrogen <=> Ammonia. 16 ATP + Nitrogen + 8 Reduced ferredoxin + 8 H+ + 16 H2O <=> 16 Orthophosphate + 16 ADP + 8 Oxidized ferredoxin + 2 Ammonia + Hydrogen (R05185, EC 1.18.6.1). Catalysed by nitrogenase molybdenum-iron protein alpha chain: nifD (CIT40_00850); nitrogenase iron protein NifH: nifH (CIT40_01055); nitrogenase molybdenum-iron protein beta chain: nifK (CIT40_00855).
* Acetate <=> Acetyl phosphate. ATP + Acetate <=> ADP + Acetyl phosphate (R00315, EC 2.7.2.1). Catalysed by acetate kinase: CIT40_07070.
* Acetate <=> Acetyl-CoA. ATP + Acetate + CoA <=> AMP + Diphosphate + Acetyl-CoA (R00235, EC 6.2.1.1). Catalysed by acetyl-CoA synthetase: CIT40_04665, CIT40_12475, acs (CIT40_32600).
* L-Gulonate <=> L-Gulono-1,4-lactone. L-Gulono-1,4-lactone + H2O <=> L-Gulonate (R02933, EC 3.1.1.17). Catalysed by gluconolactonase: CIT40_08560, CIT40_08600, CIT40_23625, CIT40_24070, CIT40_25350.
* 5,10-Methylenetetrahydrofolate <=> 5-Methyltetrahydrofolate. 5-Methyltetrahydrofolate + NAD+ <=> 5,10-Methylenetetrahydrofolate + NADH + H+ (R07168, EC 1.5.1.54). Catalysed by methylenetetrahydrofolate reductase (NADH): metF (CIT40_28000).
* L-Tryptophan <=> Tryptamine. L-Tryptophan <=> Tryptamine + CO2 (R00685, EC 4.1.1.105, 4.1.1.28). Catalysed by aromatic-L-amino-acid/L-tryptophan decarboxylase: CIT40_21215.
* 2-trans,6-trans-Farnesal <=> Farnesoic acid. 2-trans,6-trans-Farnesal + NAD+ + H2O <=> Farnesoic acid + NADH + H+ (R08146, EC 1.2.1.3). Catalysed by aldehyde dehydrogenase (NAD+): CIT40_03445, CIT40_08595.
* L-Threonine <=> 2-Oxobutanoate. L-Threonine <=> 2-Oxobutanoate + Ammonia (R00996, EC 4.3.1.19). Catalysed by threonine dehydratase: CIT40_16160, CIT40_21460.
* 7,8-Dihydroneopterin 3'-triphosphate <=> 6-Pyruvoyltetrahydropterin. 7,8-Dihydroneopterin 3'-triphosphate <=> 6-Pyruvoyltetrahydropterin + Triphosphate (R04286, EC 4.2.3.12). Catalysed by 6-pyruvoyltetrahydropterin/6-carboxytetrahydropterin synthase: queD.
* L-Tyrosine <=> Tyramine. L-Tyrosine <=> Tyramine + CO2 (R00736, EC 4.1.1.28). Catalysed by aromatic-L-amino-acid/L-tryptophan decarboxylase: CIT40_21215.
* Ammonia <=> L-Glutamine. ATP + L-Glutamate + Ammonia <=> ADP + Orthophosphate + L-Glutamine (R00253, EC 6.3.1.2). Catalysed by glutamine synthetase: CIT40_13555, glnA (CIT40_17135), CIT40_30065.
* (2R)-3-Sulfolactate <=> 3-Sulfopyruvate. (2R)-3-Sulfolactate + NAD+ <=> 3-Sulfopyruvate + NADH + H+ (R07136, EC 1.1.1.37). Catalysed by malate dehydrogenase: mdh.
* 3-Oxopropanoate <=> Acetyl-CoA. 3-Oxopropanoate + CoA + NAD+ <=> Acetyl-CoA + CO2 + NADH + H+ (R00705, EC 1.2.1.18, 1.2.1.27). Catalysed by malonate-semialdehyde dehydrogenase (acetylating) / methylmalonate-semialdehyde dehydrogenase: mmsA (CIT40_12455).
* 3-Oxopropanoate <=> Acetyl-CoA. 3-Oxopropanoate + CoA + NADP+ <=> Acetyl-CoA + CO2 + NADPH + H+ (R00706, EC 1.2.1.18). Catalysed by malonate-semialdehyde dehydrogenase (acetylating) / methylmalonate-semialdehyde dehydrogenase: mmsA.
* Acetoacetate <=> (R)-3-Hydroxybutanoate. (R)-3-Hydroxybutanoate + NAD+ <=> Acetoacetate + NADH + H+ (R01361, EC 1.1.1.30). Catalysed by 3-hydroxybutyrate dehydrogenase: CIT40_08375, CIT40_18285, CIT40_27655.
* L-Serine <=> Pyruvate. L-Serine <=> Pyruvate + Ammonia (R00220, EC 4.3.1.19). Catalysed by threonine dehydratase: CIT40_16160, CIT40_21460.
* 3-Aminopropanal <=> beta-Alanine. 3-Aminopropanal + NAD+ + H2O <=> beta-Alanine + NADH + H+ (R00904, EC 1.2.1.3). Catalysed by aldehyde dehydrogenase (NAD+): CIT40_03445, CIT40_08595.
* L-Histidine <=> Hercynine. L-Histidine + 3 S-Adenosyl-L-methionine + H+ <=> Hercynine + 3 S-Adenosyl-L-homocysteine (R01169, EC 2.1.1.44). Catalysed by L-histidine Nalpha-methyltransferase: egtD (CIT40_20575).
* UDP-2-acetamido-2-deoxy-alpha-D-ribo-hex-3-uluronate <=> UDP-2-acetamido-3-amino-2,3-dideoxy-alpha-D-glucuronate. UDP-2-acetamido-2-deoxy-alpha-D-ribo-hex-3-uluronate + L-Glutamate <=> UDP-2-acetamido-3-amino-2,3-dideoxy-alpha-D-glucuronate + 2-Oxoglutarate (R10141, EC 2.6.1.98). Catalysed by UDP-2-acetamido-2-deoxy-ribo-hexuluronate aminotransferase: CIT40_21530.
* gamma-Carotene <=> 1'-Hydroxy-gamma-carotene. gamma-Carotene + H2O <=> 1'-Hydroxy-gamma-carotene (R07516, EC 4.2.1.131). Catalysed by carotenoid 1,2-hydratase: CIT40_23965.
* 1'-Hydroxy-1',2'-dihydro-beta,psi-caroten-4'-one <=> Thiothece-474. 1'-Hydroxy-1',2'-dihydro-beta,psi-caroten-4'-one + S-Adenosyl-L-methionine <=> Thiothece-474 + S-Adenosyl-L-homocysteine (R12753, EC 2.1.1.210). Catalysed by demethylspheroidene O-methyltransferase: CIT40_23950.
* 1D-myo-Inositol 3-phosphate <=> myo-Inositol. 1D-myo-Inositol 3-phosphate + H2O <=> myo-Inositol + Orthophosphate (R01187, EC 3.1.3.25). Catalysed by myo-inositol-1(or 4)-monophosphatase: CIT40_03925, CIT40_27485.
* gamma-L-Glutamylputrescine <=> gamma-Glutamyl-gamma-aminobutyraldehyde. gamma-L-Glutamylputrescine + H2O + Oxygen <=> gamma-Glutamyl-gamma-aminobutyraldehyde + Ammonia + Hydrogen peroxide (R07415, EC 1.4.3.-). Catalysed by gamma-glutamylputrescine oxidase: CIT40_19335.
* 5-Hydroxy-L-tryptophan <=> Serotonin. 5-Hydroxy-L-tryptophan <=> Serotonin + CO2 (R02701, EC 4.1.1.28). Catalysed by aromatic-L-amino-acid/L-tryptophan decarboxylase: CIT40_21215.
* 3,4-Dihydroxy-L-phenylalanine <=> Dopamine. 3,4-Dihydroxy-L-phenylalanine <=> Dopamine + CO2 (R02080, EC 4.1.1.28). Catalysed by aromatic-L-amino-acid/L-tryptophan decarboxylase: CIT40_21215.
* 1-Acyl-sn-glycerol 3-phosphate <=> Phosphatidate. Phosphatidate + CoA <=> 1-Acyl-sn-glycerol 3-phosphate + Acyl-CoA (R02241, EC 2.3.1.51). Catalysed by 1-acyl-sn-glycerol-3-phosphate acyltransferase: CIT40_02810.
* 1,2-Diacyl-sn-glycerol <=> Triacylglycerol. Triacylglycerol + CoA <=> 1,2-Diacyl-sn-glycerol + Acyl-CoA (R02251, EC 2.3.1.20). Catalysed by wax synthase / diacylglycerol O-acyltransferase: CIT40_08875.
* dTDP-4-oxo-6-deoxy-D-glucose <=> dTDP-4-dehydro-beta-L-rhamnose (R06514, EC 5.1.3.13). Catalysed by dTDP-4-dehydrorhamnose 3,5-epimerase: rfbC (CIT40_07415).
* 2,5-Dioxopentanoate <=> 2-Oxoglutarate. 2,5-Dioxopentanoate + NADP+ + H2O <=> 2-Oxoglutarate + NADPH + H+ (R00264, EC 1.2.1.3). Catalysed by aldehyde dehydrogenase (NAD+): CIT40_03445, CIT40_08595.
